Purine metabolism - Campylobacter jejuni subsp. jejuni 00-6200
KEGG pathway cjw00230
Organism: Campylobacter jejuni subsp. jejuni 00-6200 (Prokaryotes > Bacteria > Campylobacterota > Campylobacter)
Genes are placed on KEGG's reference pathway by orthology. The organism may not use every step.
Class: Metabolism > Nucleotide metabolism

Guanine ribonucleotide biosynthesis, IMP => GDP,GTP (module M00050, complete in this genome)
Step 1: IMP => Xanthosine 5'-phosphate. IMP + NAD+ + H2O <=> Xanthosine 5'-phosphate + NADH + H+ (R01130, EC 1.1.1.205). Catalysed by IMP dehydrogenase: PJ18_05240.
Step 2: Xanthosine 5'-phosphate => GMP. ATP + Xanthosine 5'-phosphate + Ammonia <=> AMP + Diphosphate + GMP (R01230, EC 6.3.5.2). Catalysed by GMP synthase (glutamine-hydrolysing): guaA (PJ18_06175). Alternatively: ATP + Xanthosine 5'-phosphate + L-Glutamine + H2O <=> AMP + Diphosphate + GMP + L-Glutamate (R01231, EC 6.3.5.2). Catalysed by GMP synthase (glutamine-hydrolysing): guaA.
Step 3: GMP <=> GDP. ATP + GMP <=> ADP + GDP (R00332, EC 2.7.4.8). Catalysed by guanylate kinase: PJ18_05815.
Step 4: GDP <=> GTP. ATP + GDP <=> ADP + GTP (R00330, EC 2.7.4.6). Catalysed by nucleoside-diphosphate kinase: PJ18_01595.

Adenine ribonucleotide biosynthesis, IMP => ADP,ATP (module M00049, complete in this genome)
Step 1: IMP => N6-(1,2-Dicarboxyethyl)-AMP. GTP + IMP + L-Aspartate <=> GDP + Orthophosphate + N6-(1,2-Dicarboxyethyl)-AMP (R01135, EC 6.3.4.4). Catalysed by adenylosuccinate synthase: PJ18_07610.
Step 2: N6-(1,2-Dicarboxyethyl)-AMP => AMP. N6-(1,2-Dicarboxyethyl)-AMP <=> Fumarate + AMP (R01083, EC 4.3.2.2). Catalysed by adenylosuccinate lyase: PJ18_00110.
Step 3: AMP <=> ADP. ATP + AMP <=> 2 ADP (R00127, EC 2.7.4.3). Catalysed by adenylate kinase: PJ18_03185.
Step 4: ADP <=> ATP. ATP + NDP <=> ADP + Nucleoside triphosphate (R00331, EC 2.7.4.6). Catalysed by nucleoside-diphosphate kinase: PJ18_01595.

Deoxyribonucleotide biosynthesis, ADP/GDP/CDP/UDP => dATP/dGTP/dCTP/dUTP (module M00053, complete in this genome)
Step 1: ADP => dADP. dADP + Thioredoxin disulfide + H2O <=> Thioredoxin + ADP (R02017, EC 1.17.4.1). Catalysed by ribonucleoside-diphosphate reductase alpha chain: PJ18_00115; ribonucleoside-diphosphate reductase beta chain: PJ18_00880.
Step 2: dADP <=> dATP. ATP + dADP <=> ADP + dATP (R01137, EC 2.7.4.6). Catalysed by nucleoside-diphosphate kinase: PJ18_01595.
Step 3: New starting compound: GDP => dGDP. dGDP + Thioredoxin disulfide + H2O <=> GDP + Thioredoxin (R02019, EC 1.17.4.1). Catalysed by ribonucleoside-diphosphate reductase alpha chain: PJ18_00115; ribonucleoside-diphosphate reductase beta chain: PJ18_00880.
Step 4: dGDP <=> dGTP. ATP + dGDP <=> ADP + dGTP (R01857, EC 2.7.4.6). Catalysed by nucleoside-diphosphate kinase: PJ18_01595.
Step 5: New starting compound: CDP => dCDP. dCDP + Thioredoxin disulfide + H2O <=> Thioredoxin + CDP (R02024, EC 1.17.4.1). Catalysed by ribonucleoside-diphosphate reductase alpha chain: PJ18_00115; ribonucleoside-diphosphate reductase beta chain: PJ18_00880.
Step 6: dCDP => dCTP. ATP + dCDP <=> ADP + dCTP (R02326, EC 2.7.4.6). Catalysed by nucleoside-diphosphate kinase: PJ18_01595.
Step 7: New starting compound: UDP => dUDP. dUDP + Thioredoxin disulfide + H2O <=> Thioredoxin + UDP (R02018, EC 1.17.4.1). Catalysed by ribonucleoside-diphosphate reductase alpha chain: PJ18_00115; ribonucleoside-diphosphate reductase beta chain: PJ18_00880.
Step 8: dUDP => dUTP. ATP + dUDP <=> ADP + dUTP (R02331, EC 2.7.4.6). Catalysed by nucleoside-diphosphate kinase: PJ18_01595.

De novo purine biosynthesis, PRPP + glutamine => IMP (module M00048, partly present)
Step 1: 5-Phospho-alpha-D-ribose 1-diphosphate + L-Glutamine => 5-Phosphoribosylamine. 5-Phosphoribosylamine + Diphosphate + L-Glutamate <=> L-Glutamine + 5-Phospho-alpha-D-ribose 1-diphosphate + H2O (R01072, EC 2.4.2.14). Catalysed by amidophosphoribosyltransferase: PJ18_01005.
Step 2: 5-Phosphoribosylamine => 5'-Phosphoribosylglycinamide. ATP + 5-Phosphoribosylamine + Glycine <=> ADP + Orthophosphate + 5'-Phosphoribosylglycinamide (R04144, EC 6.3.4.13). Catalysed by phosphoribosylamine---glycine ligase: PJ18_06185.
Step 3: 5'-Phosphoribosylglycinamide => 5'-Phosphoribosyl-N-formylglycinamide. 10-Formyltetrahydrofolate + 5'-Phosphoribosylglycinamide <=> Tetrahydrofolate + 5'-Phosphoribosyl-N-formylglycinamide (R04325, EC 2.1.2.2). Catalysed by phosphoribosylglycinamide formyltransferase 1: PJ18_01050.
Step 4: 5'-Phosphoribosyl-N-formylglycinamide => 2-(Formamido)-N1-(5'-phosphoribosyl)acetamidine. ATP + 5'-Phosphoribosyl-N-formylglycinamide + L-Glutamine + H2O <=> ADP + Orthophosphate + 2-(Formamido)-N1-(5'-phosphoribosyl)acetamidine + L-Glutamate (R04463, EC 6.3.5.3). Catalysed by phosphoribosylformylglycinamidine synthase subunit PurS: PJ18_02555; phosphoribosylformylglycinamidine synthase subunit PurQ / glutaminase: PJ18_02560; phosphoribosylformylglycinamidine synthase subunit PurL: PJ18_04730.
Step 5: 2-(Formamido)-N1-(5'-phosphoribosyl)acetamidine => Aminoimidazole ribotide. ATP + 2-(Formamido)-N1-(5'-phosphoribosyl)acetamidine <=> ADP + Orthophosphate + Aminoimidazole ribotide (R04208, EC 6.3.3.1). Catalysed by phosphoribosylformylglycinamidine cyclo-ligase: PJ18_07750.
Step 6: Aminoimidazole ribotide => 5-Carboxyamino-1-(5-phospho-D-ribosyl)imidazole. Reaction R07404. No gene is listed for this step.
Step 7: 5-Carboxyamino-1-(5-phospho-D-ribosyl)imidazole <=> 1-(5-Phospho-D-ribosyl)-5-amino-4-imidazolecarboxylate (R07405, EC 5.4.99.18). Catalysed by 5-(carboxyamino)imidazole ribonucleotide mutase: PJ18_03470.
Step 8: 1-(5-Phospho-D-ribosyl)-5-amino-4-imidazolecarboxylate <=> 1-(5'-Phosphoribosyl)-5-amino-4-(N-succinocarboxamide)-imidazole. ATP + 1-(5-Phospho-D-ribosyl)-5-amino-4-imidazolecarboxylate + L-Aspartate <=> ADP + Orthophosphate + 1-(5'-Phosphoribosyl)-5-amino-4-(N-succinocarboxamide)-imidazole (R04591, EC 6.3.2.6). Catalysed by phosphoribosylaminoimidazole-succinocarboxamide synthase: PJ18_02550.
Step 9: 1-(5'-Phosphoribosyl)-5-amino-4-(N-succinocarboxamide)-imidazole <=> 1-(5'-Phosphoribosyl)-5-amino-4-imidazolecarboxamide. 1-(5'-Phosphoribosyl)-5-amino-4-(N-succinocarboxamide)-imidazole <=> Fumarate + 1-(5'-Phosphoribosyl)-5-amino-4-imidazolecarboxamide (R04559, EC 4.3.2.2). Catalysed by adenylosuccinate lyase: PJ18_00110.
Step 10: 1-(5'-Phosphoribosyl)-5-amino-4-imidazolecarboxamide => 1-(5'-Phosphoribosyl)-5-formamido-4-imidazolecarboxamide. 10-Formyltetrahydrofolate + 1-(5'-Phosphoribosyl)-5-amino-4-imidazolecarboxamide <=> Tetrahydrofolate + 1-(5'-Phosphoribosyl)-5-formamido-4-imidazolecarboxamide (R04560, EC 2.1.2.3). Catalysed by phosphoribosylaminoimidazolecarboxamide formyltransferase / IMP cyclohydrolase: PJ18_04720.
Step 11: 1-(5'-Phosphoribosyl)-5-formamido-4-imidazolecarboxamide <=> IMP. IMP + H2O <=> 1-(5'-Phosphoribosyl)-5-formamido-4-imidazolecarboxamide (R01127, EC 3.5.4.10). Catalysed by phosphoribosylaminoimidazolecarboxamide formyltransferase / IMP cyclohydrolase: PJ18_04720.

Adenine ribonucleotide degradation, AMP => Urate (module M00958, partly present)
Step 1: AMP => IMP. Reaction R00181. No gene is listed for this step.
Step 2: IMP => Inosine. IMP + H2O <=> Inosine + Orthophosphate (R01126, EC 3.1.3.5). Catalysed by 5'/3'-nucleotidase: PJ18_01400.
Step 3: From the substrate of step 1: AMP => Adenosine. AMP + H2O <=> Adenosine + Orthophosphate (R00183, EC 3.1.3.5). Catalysed by 5'/3'-nucleotidase: PJ18_01400.
Step 4: Adenosine => Inosine. Adenosine + H2O <=> Inosine + Ammonia (R01560, EC 3.5.4.4). Catalysed by purine-nucleoside/S-methyl-5'-thioadenosine phosphorylase / adenosine deaminase: PJ18_06015.
Step 5: Inosine <=> Hypoxanthine. Inosine + Orthophosphate <=> Hypoxanthine + alpha-D-Ribose 1-phosphate (R01863, EC 2.4.2.1). Catalysed by purine-nucleoside/S-methyl-5'-thioadenosine phosphorylase / adenosine deaminase: PJ18_06015.
Step 6: Hypoxanthine => Xanthine. Reaction R01768 or R01769. No gene is listed for this step.
Step 7: Xanthine => Urate. Reaction R02103 or R02107. No gene is listed for this step.

Guanine ribonucleotide degradation, GMP => Urate (module M00959, partly present)
Step 1: GMP => Guanosine. GMP + H2O <=> Guanosine + Orthophosphate (R01227, EC 3.1.3.5). Catalysed by 5'/3'-nucleotidase: PJ18_01400.
Step 2: Guanosine <=> Guanine. Guanosine + Orthophosphate <=> Guanine + alpha-D-Ribose 1-phosphate (R02147, EC 2.4.2.1). Catalysed by purine-nucleoside/S-methyl-5'-thioadenosine phosphorylase / adenosine deaminase: PJ18_06015.
Step 3: Guanine => Xanthine. Reaction R01676. No gene is listed for this step.
Step 4: Xanthine => Urate. Reaction R02103 or R02107. No gene is listed for this step.

Further reactions
  5-Hydroxyisourate => 5-Hydroxy-2-oxo-4-ureido-2,5-dihydro-1H-imidazole-5-carboxylate. 5-Hydroxyisourate + H2O <=> 5-Hydroxy-2-oxo-4-ureido-2,5-dihydro-1H-imidazole-5-carboxylate (R06601, EC 3.5.2.17). Catalysed by 5-hydroxyisourate hydrolase: PJ18_03535.
  D-Ribose 5-phosphate => 5-Phospho-alpha-D-ribose 1-diphosphate. ATP + D-Ribose 5-phosphate <=> AMP + 5-Phospho-alpha-D-ribose 1-diphosphate (R01049, EC 2.7.6.1). Catalysed by ribose-phosphate pyrophosphokinase: PJ18_04505.
  1-(5'-Phosphoribosyl)-5-amino-4-imidazolecarboxamide <=> 5-Amino-4-imidazolecarboxyamide. 1-(5'-Phosphoribosyl)-5-amino-4-imidazolecarboxamide + Diphosphate <=> 5-Amino-4-imidazolecarboxyamide + 5-Phospho-alpha-D-ribose 1-diphosphate (R04378, EC 2.4.2.7). Catalysed by adenine phosphoribosyltransferase: PJ18_04550.
  dAMP <=> dADP. ATP + dAMP <=> ADP + dADP (R01547, EC 2.7.4.3). Catalysed by adenylate kinase: PJ18_03185.
  dAMP <=> Deoxyadenosine. dAMP + H2O <=> Deoxyadenosine + Orthophosphate (R02088, EC 3.1.3.5). Catalysed by 5'/3'-nucleotidase: PJ18_01400.
  AMP <=> Adenine. AMP + Diphosphate <=> Adenine + 5-Phospho-alpha-D-ribose 1-diphosphate (R00190, EC 2.4.2.7). Catalysed by adenine phosphoribosyltransferase: PJ18_04550.
  Adenosine <=> Adenine. Adenosine + Orthophosphate <=> Adenine + alpha-D-Ribose 1-phosphate (R01561, EC 2.4.2.1). Catalysed by purine-nucleoside/S-methyl-5'-thioadenosine phosphorylase / adenosine deaminase: PJ18_06015.
  Xanthine => Xanthosine 5'-phosphate. Xanthosine 5'-phosphate + Diphosphate <=> Xanthine + 5-Phospho-alpha-D-ribose 1-diphosphate (R02142, EC 2.4.2.22). Catalysed by xanthine phosphoribosyltransferase: PJ18_07030.
  Xanthosine 5'-phosphate => Xanthosine. Xanthosine 5'-phosphate + H2O <=> Xanthosine + Orthophosphate (R02719, EC 3.1.3.5). Catalysed by 5'/3'-nucleotidase: PJ18_01400.
  ADP => P1,P4-Bis(5'-adenosyl)tetraphosphate. ADP + ATP <=> Orthophosphate + P1,P4-Bis(5'-adenosyl)tetraphosphate (R00126, EC 2.7.7.53). Catalysed by ATP adenylyltransferase: PJ18_02485.
  3',5'-Cyclic AMP => AMP. 3',5'-Cyclic AMP + H2O <=> AMP (R00191, EC 3.1.4.17). Catalysed by 3',5'-cyclic-nucleotide phosphodiesterase: PJ18_04320.
  Guanine => GMP. GMP + Diphosphate <=> Guanine + 5-Phospho-alpha-D-ribose 1-diphosphate (R01229, EC 2.4.2.22). Catalysed by xanthine phosphoribosyltransferase: PJ18_07030.
  dGTP => dGMP. dGTP + H2O <=> dGMP + Diphosphate (R01855, EC 3.6.1.-). Catalysed by XTP/dITP diphosphohydrolase: PJ18_07050.
  dGMP <=> Deoxyguanosine. dGMP + H2O <=> Deoxyguanosine + Orthophosphate (R01968, EC 3.1.3.5). Catalysed by 5'/3'-nucleotidase: PJ18_01400.
  dGMP <=> dGDP. ATP + dGMP <=> ADP + dGDP (R02090, EC 2.7.4.8). Catalysed by guanylate kinase: PJ18_05815.
  N6-Succino-2-amino-2'-deoxyadenylate => dZMP. N6-Succino-2-amino-2'-deoxyadenylate <=> dZMP + Fumarate (R12851, EC 4.3.2.2). Catalysed by adenylosuccinate lyase: PJ18_00110.
  dZMP => dZDP. dZMP + ATP <=> dZDP + ADP (R12852, EC 2.7.4.8). Catalysed by guanylate kinase: PJ18_05815.
  dZDP => dZTP. dZDP + ATP <=> dZTP + ADP (R12853, EC 2.7.4.6). Catalysed by nucleoside-diphosphate kinase: PJ18_01595.
  GTP => Guanosine 3'-diphosphate 5'-triphosphate. ATP + GTP <=> AMP + Guanosine 3'-diphosphate 5'-triphosphate (R00429, EC 2.7.6.5). Catalysed by GTP diphosphokinase / guanosine-3',5'-bis(diphosphate) 3'-diphosphatase: PJ18_06295.
  Guanosine 3'-diphosphate 5'-triphosphate <=> Guanosine 3',5'-bis(diphosphate). Guanosine 3'-diphosphate 5'-triphosphate + H2O <=> Guanosine 3',5'-bis(diphosphate) + Orthophosphate (R03409, EC 3.6.1.11, 3.6.1.40). Catalysed by exopolyphosphatase / guanosine-5'-triphosphate,3'-diphosphate pyrophosphatase: PJ18_01715, PJ18_06120.
  Guanosine 3',5'-bis(diphosphate) <=> GDP. Guanosine 3',5'-bis(diphosphate) + H2O <=> GDP + Diphosphate (R00336, EC 3.1.7.2). Catalysed by GTP diphosphokinase / guanosine-3',5'-bis(diphosphate) 3'-diphosphatase: PJ18_06295.
  3',5'-Cyclic GMP => GMP. 3',5'-Cyclic GMP + H2O <=> GMP (R01234, EC 3.1.4.17). Catalysed by 3',5'-cyclic-nucleotide phosphodiesterase: PJ18_04320.
  IDP <=> ITP. ATP + IDP <=> ADP + ITP (R00722, EC 2.7.4.6). Catalysed by nucleoside-diphosphate kinase: PJ18_01595.
  ITP => IMP. ITP + H2O <=> IMP + Diphosphate (R00720, EC 3.6.1.66). Catalysed by XTP/dITP diphosphohydrolase: PJ18_07050.
  alpha-D-Ribose 1-phosphate <=> D-Ribose 5-phosphate (R01057, EC 5.4.2.2). Catalysed by phosphomannomutase / phosphoglucomutase: PJ18_07190.
  XTP => Xanthosine 5'-phosphate. XTP + H2O <=> Xanthosine 5'-phosphate + Diphosphate (R02720, EC 3.6.1.66). Catalysed by XTP/dITP diphosphohydrolase: PJ18_07050.
  dIDP <=> dITP. ATP + dIDP <=> ADP + dITP (R03530, EC 2.7.4.6). Catalysed by nucleoside-diphosphate kinase: PJ18_01595.
  dITP => 2'-Deoxyinosine 5'-phosphate. dITP + H2O <=> 2'-Deoxyinosine 5'-phosphate + Diphosphate (R03531, EC 3.6.1.66). Catalysed by XTP/dITP diphosphohydrolase: PJ18_07050.
  3'-AMP => Adenosine. 3'-AMP + H2O <=> Adenosine + Orthophosphate (R01562, EC 3.1.3.6). Catalysed by 5'/3'-nucleotidase: PJ18_01400.
  Guanosine 3'-phosphate => Guanosine. Guanosine 3'-phosphate + H2O <=> Guanosine + Orthophosphate (R02148, EC 3.1.3.6). Catalysed by 5'/3'-nucleotidase: PJ18_01400.
  Sulfate => Adenylyl sulfate. ATP + Sulfate <=> Diphosphate + Adenylyl sulfate (R00529, EC 2.7.7.4). Catalysed by sulfate adenylyltransferase: PJ18_08130.
  Adenylyl sulfate => P1,P4-Bis(5'-adenosyl)tetraphosphate. Adenylyl sulfate + ATP <=> Sulfate + P1,P4-Bis(5'-adenosyl)tetraphosphate (R01618, EC 2.7.7.53). Catalysed by ATP adenylyltransferase: PJ18_02485.

Modules complete in this genome
  Adenine ribonucleotide biosynthesis, IMP => ADP,ATP (M00049)
  Guanine ribonucleotide biosynthesis, IMP => GDP,GTP (M00050)
  Deoxyribonucleotide biosynthesis, ADP/GDP/CDP/UDP => dATP/dGTP/dCTP/dUTP (M00053)
  PRPP biosynthesis, ribose-5P => PRPP (M00005)
